# Cationic antimicrobial peptide (CAMP) resistance - Wolbachia endosymbiont of Delia radicum
KEGG pathway wej01503
Organism: Wolbachia endosymbiont of Delia radicum (Prokaryotes > Bacteria > Alphaproteobacteria > Wolbachia)
Genes are placed on KEGG's reference pathway by orthology. The organism may not use every step.
Class: Human Diseases > Drug resistance: antimicrobial

Genes
* L2227_03745: DegQ family serine endoprotease [K04771; EC 3.4.21.107]
* L2227_04770: TolC family protein [K12340]
